Path2Models BMID000000142734: genome-scale metabolic model of alpha proteobacterium HIMB5
Generated automatically from KEGG and MetaCyc with the SuBliMinaL Toolbox for the Path2Models project (PMID 24180668). The file also holds 766 placeholder transport steps without genes, one for each metabolite, which are not listed.

The model has 691 reactions, 1474 metabolites and 411 genes. Metabolites by compartment: intracellular 721, extracellular 720, biomass 33.
The model assigns no subsystems; reactions are grouped by the KEGG pathway of their KEGG reaction, so a group may be only a fragment of its pathway. Arrows are two-way because the pipeline did not curate directions.

Subsystems (reactions, genes):
- Purine metabolism: 53, 45
- Fatty acid biosynthesis: 42, 12
- Pyrimidine metabolism: 35, 33
- Arginine and proline metabolism: 31, 22
- Glycolysis / Gluconeogenesis: 30, 23
- Pyruvate metabolism: 30, 31
- Phenylalanine, tyrosine and tryptophan biosynthesis: 30, 20
- Citrate cycle (TCA cycle): 25, 21
- Carbon fixation pathways in prokaryotes: 25, 37
- Alanine, aspartate and glutamate metabolism: 25, 19
- Amino sugar and nucleotide sugar metabolism: 24, 19
- Cysteine and methionine metabolism: 24, 16
- Glycine, serine and threonine metabolism: 23, 32
- Valine, leucine and isoleucine biosynthesis: 23, 11
- Aminoacyl-tRNA biosynthesis: 22, 25
- Carbon fixation in photosynthetic organisms: 20, 14
- Glyoxylate and dicarboxylate metabolism: 20, 22
- Reactions with no subsystem: 19, 30
- Ubiquinone and other terpenoid-quinone biosynthesis: 19, 9
- Methane metabolism: 18, 23
- Pentose phosphate pathway: 17, 11
- One carbon pool by folate: 17, 15
- Pantothenate and CoA biosynthesis: 17, 13
- Propanoate metabolism: 16, 14
- Terpenoid backbone biosynthesis: 15, 10
- Glycerophospholipid metabolism: 15, 11
- Folate biosynthesis: 14, 10
- Valine, leucine and isoleucine degradation: 13, 11
- Lysine biosynthesis: 13, 12
- Porphyrin and chlorophyll metabolism: 13, 12
- Butanoate metabolism: 12, 17
- Carotenoid biosynthesis: 12, 3
- Fatty acid degradation: 11, 4
- Glutathione metabolism: 11, 8
- Peptidoglycan biosynthesis: 11, 8
- Fructose and mannose metabolism: 10, 7
- Lipopolysaccharide biosynthesis: 10, 9
- Biotin metabolism: 10, 6
- Histidine metabolism: 9, 10
- Nicotinate and nicotinamide metabolism: 9, 9
- Riboflavin metabolism: 9, 5
- Biosynthesis of unsaturated fatty acids: 8, 7
- Fatty acid elongation: 8, 4
- Glycerolipid metabolism: 8, 7
- Vitamin B6 metabolism: 8, 4
- Thiamine metabolism: 7, 7
- Inositol phosphate metabolism: 6, 4
- Starch and sucrose metabolism: 6, 6
- Sulfur metabolism: 6, 7
- Tyrosine metabolism: 6, 4
- beta-Alanine metabolism: 6, 4
- Selenocompound metabolism: 6, 5
- Streptomycin biosynthesis: 6, 7
- Taurine and hypotaurine metabolism: 5, 7
- Nitrogen metabolism: 5, 7
- C5-Branched dibasic acid metabolism: 5, 7
- Phenylalanine metabolism: 5, 3
- D-Glutamine and D-glutamate metabolism: 5, 8
- Lysine degradation: 4, 4
- Polyketide sugar unit biosynthesis: 4, 4
- Lipoic acid metabolism: 4, 2
- Galactose metabolism: 3, 4
- Pentose and glucuronate interconversions: 3, 3
- Tryptophan metabolism: 3, 3
- Cyanoamino acid metabolism: 3, 7
- Glucosinolate biosynthesis: 3, 1
- Chloroalkane and chloroalkene degradation: 3, 2
- Synthesis and degradation of ketone bodies: 2, 2
- Benzoate degradation: 2, 2
- Novobiocin biosynthesis: 2, 3
- Isoquinoline alkaloid biosynthesis: 2, 2
- Tropane, piperidine and pyridine alkaloid biosynthesis: 2, 2
- Arachidonic acid metabolism: 2, 1
- Naphthalene degradation: 2, 1
- N-Glycan biosynthesis: 2, 3
- Retinol metabolism: 2, 1
- Ascorbate and aldarate metabolism: 1, 1
- Benzoxazinoid biosynthesis: 1, 1
- Biosynthesis of vancomycin group antibiotics: 1, 1
- D-Alanine metabolism: 1, 1
- Tetracycline biosynthesis: 1, 4
- Aflatoxin biosynthesis: 1, 4
- Chlorocyclohexane and chlorobenzene degradation: 1, 1
- Zeatin biosynthesis: 1, 1
- Biosynthesis of siderophore group nonribosomal peptides: 1, 1
- Biosynthesis of ansamycins: 1, 1
- Nitrotoluene degradation: 1, 2
- Toluene degradation: 1, 1

Biomass reaction BIOMASS_REACTION: glycine + L-tyrosine zwitterion + L-aspartate(1-) + L-lysinium(1+) + L-threonine zwitterion + L-isoleucine zwitterion + L-leucine zwitterion + L-valine zwitterion + L-argininium(1+) + L-asparagine zwitterion + glutamate(1-) + L-glutamine zwitterion + L-proline + L-histidine zwitterion + L-alanine zwitterion + L-serine + L-cysteine zwitterion + L-methionine zwitterion + L-phenylalanine + L-tryptophan zwitterion + AMP + GMP(3-) + CMP + UMP(2-) + dAMP + dGMP(2-) + dCMP(2-) + dTMP + glycogen + ATP => ADP + phosphate + biomass